Amino sugar and nucleotide sugar metabolism in Lactiplantibacillus plantarum
Subsystem of Lactobacillus plantarum strain Nizo3892 (Tjmoutinho/Lactobacillus), a genome-scale metabolic model of Lactiplantibacillus plantarum. It holds 16 reactions and 19 genes.
The model file names no subsystems; reactions are grouped by the subsystem or pathway that their identifiers have in BiGG, VMH, KEGG or MetaCyc, so a group may be only a fragment of its pathway.

reaction | equation | compartment | EC | gene rule | PMID
rxn01322_c: N-Acetylneuraminate pyruvate-lyase (N-acetyl-D-mannosamine-forming) | Neu5Ac <-> Pyruvate + N-Acetyl-D-mannosamine | cytosol | 2.7.1.59, 4.1.3.3, 4.2.1.66 | 1590_._225_._peg_._1003 or 1590_._225_._peg_._1003 | -
rxn01951_c: ATP:N-acyl-D-mannosamine 6-phosphotransferase | ATP + N-Acetyl-D-mannosamine <-> ADP + H+ + N-Acetylmannosamine 6-phosphate | cytosol | 2.7.1.60 | 1590_._225_._peg_._1002 or 1590_._225_._peg_._1054 or 1590_._225_._peg_._2368 | -
rxn01506_c: N-Acetyl-D-glucosamine 6-phosphate 2-epimerase | N-Acetyl-D-glucosamine 6-phosphate <-> N-Acetylmannosamine 6-phosphate | cytosol | 5.1.3.9 | 1590_._225_._peg_._1004 | -
rxn01287_c: ATP:L-arabinose 1-phosphotransferase | ATP + L-Arabinose <-> ADP + H+ + beta-L-Arabinose 1-phosphate | cytosol | 2.7.1.46 | 1590_._225_._peg_._1027 | -
rxn02975_c: CDP-3,6-dideoxy-D-glucose 2-epimerase | CDPparatose <-> CDPtyvelose | cytosol | 5.1.3.10 | 1590_._225_._peg_._3152 | -
rxn01484_c: N-Acetyl-D-glucosamine-6-phosphate amidohydrolase | H2O + N-Acetyl-D-glucosamine 6-phosphate <-> Acetate + D-Glucosamine phosphate | cytosol | 3.5.1.25 | 1590_._225_._peg_._2731 | -
rxn00552_c: D-glucosamine-6-phosphate aminohydrolase (ketol isomerizing) | H2O + D-Glucosamine phosphate -> NH3 + D-fructose-6-phosphate | cytosol | 3.5.99.6 | 1590_._225_._peg_._1324 | -
rxn01485_c: D-Glucosamine 1-phosphate 1,6-phosphomutase | D-Glucosamine1-phosphate <-> D-Glucosamine phosphate | cytosol | 5.4.2.10 | 1590_._225_._peg_._2500 | -
rxn02285_c: UDP-N-acetylmuramate:NADP+ oxidoreductase | NADP + UDP-MurNAc <-> NADPH + H+ + UDP-N-acetylglucosamine enolpyruvate | cytosol | 1.1.1.158, 1.3.1.98 | 1590_._225_._peg_._2506 | -
rxn00461_c: Phosphoenolpyruvate:UDP-N-acetyl-D-glucosamine 1-carboxyvinyl-transferase | UDP-N-acetylglucosamine + Phosphoenolpyruvate <-> Phosphate + UDP-N-acetylglucosamine enolpyruvate | cytosol | 2.5.1.7 | 1590_._225_._peg_._1533 or 1590_._225_._peg_._1959 | -
rxn03638_c: Acetyl-CoA:D-glucosamine-1-phosphate N-acetyltransferase | Acetyl-CoA + D-Glucosamine1-phosphate -> CoA + H+ + N-Acetyl-D-glucosamine1-phosphate | cytosol | 2.3.1.157 | 1590_._225_._peg_._1516 and 1590_._225_._peg_._1516 | -
rxn00293_c: UTP:N-acetyl-alpha-D-glucosamine-1-phosphate uridylyltransferase | UTP + N-Acetyl-D-glucosamine1-phosphate <-> PPi + UDP-N-acetylglucosamine | cytosol | 2.7.7.23 | (1590_._225_._peg_._1516 and 1590_._225_._peg_._1516) or 1590_._225_._peg_._1125 | -
rxn00292_c: UDP-N-acetyl-D-glucosamine 2-epimerase | H2O + UDP-N-acetylglucosamine -> UDP + N-Acetyl-D-mannosamine | cytosol | 3.2.1.183, 5.1.3.14 | 1590_._225_._peg_._3152 | -
rxn00295_c: UDP-N-acetyl-D-glucosamine 4-epimerase | UDP-N-acetylglucosamine <-> UDP-N-acetyl-D-galactosamine | cytosol | 5.1.3.2, 5.1.3.7 | 1590_._225_._peg_._2597 or 1590_._225_._peg_._2863 or 1590_._225_._peg_._711 | -
rxn00297_c: UDP-N-acetyl-D-glucosamine 2-epimerase | UDP-N-acetylglucosamine <-> UDP-N-acetyl-D-mannosamine | cytosol | 5.1.3.14 | 1590_._225_._peg_._3152 | -
rxn01455_c: ATP:D-galacturonate 1-phosphotransferase | ATP + D-Galacturonate <-> ADP + H+ + D-Galacturonate 1-phosphate | cytosol | 2.7.1.44 | 1590_._225_._peg_._250 | -